pcm.v1 (emilpaulitz/PCM): Thiamine metabolism,MetaCyc:thiamine diphosphate biosynthesis IV (eukaryotes)
Organism: Arabidopsis thaliana
3 reactions and 2 genes.

1. 2-methyl-4-amino-5-hydroxymethylpyrimidine-diphosphate:4-methyl-5-(2-phosphoethyl)-thiazole 2-methyl-4-aminopyridine-5-methenyltransferase (R03223)
   4-Amino-5-hydroxymethyl-2-methylpyrimidine diphosphate + 4-Methyl-5-(2-phosphooxyethyl)thiazole -> Diphosphate, Pyrophosphate + Thiamin monophosphate  (chloroplast)
   Genes: TH1
   Note: Imported from aragem model, gpr from Uniprot

2. thiamin monophosphate phosphohydrolase (R02135)
   H2O, water + Thiamin monophosphate -> Orthophosphate + Thiamine  (chloroplast)
   Note: Imported from aragem model, gpr from Uniprot

3. ATP:thiamine diphosphotransferase (R00619)
   Adenosine 5-triphosphate + Thiamine -> Adenosine 5-monophosphate + ThPP, Thiamine pyrophosphate + H+, proton  (chloroplast)
   Genes: GRMZM2G031461_T01.CDS
   Note: Evidence and GPR from Uniprot or BRENDA